Purine catabolism in Escherichia coli STEC EH250
Subsystem of AGORA2 Escherichia coli STEC EH250, a genome-scale metabolic model of Escherichia coli STEC EH250, version 2.01. It holds 15 reactions and 17 genes.

reaction | equation | compartment | EC | gene rule | PMID
5AIZCDC: 5aizc decarboxylase | 5-amino-1-(5-phospho-D-ribosyl)imidazole-4-carboxylate + H+ -> 5-amino-1-(5-phospho-D-ribosyl)imidazole + CO2 | cytosol | 4.1.1.21 | (ECSTECEH250_RS20595 and ECSTECEH250_RS20600) or ECSTECEH250_RS20600 or ECSTECEH250_RS20595 | -
ADA: Adenosine Deaminase | Adenosine + H2O + H+ -> Inosine + Ammonium | cytosol | 3.5.4.4 | ECSTECEH250_RS14425 | -
PUNP5: Purine-Nucleoside Phosphorylase (Inosine) | Inosine + phosphate <-> Hypoxanthine + alpha-D-Ribose 1-phosphate | cytosol | 2.4.2.1, 2.4.2.15 | ECSTECEH250_RS23230 or ECSTECEH250_RS10375 | -
PUNP6: Purine-Nucleoside Phosphorylase (Deoxyinosine) | Deoxyinosine + phosphate <-> 2-Deoxy-D-ribose 1-phosphate + Hypoxanthine | cytosol | 2.4.2.1, 2.4.2.4 | ECSTECEH250_RS23230 or ECSTECEH250_RS10375 | -
PUNP2: Purine-Nucleoside Phosphorylase (Deoxyadenosine) | 2-deoxyadenosine + phosphate <-> 2-Deoxy-D-ribose 1-phosphate + Adenine | cytosol | 2.4.2.1 | ECSTECEH250_RS23230 or ECSTECEH250_RS10375 | -
PUNP4: Purine-Nucleoside Phosphorylase (Deoxyguanosine) | Deoxyguanosine + phosphate <-> 2-Deoxy-D-ribose 1-phosphate + Guanine | cytosol | 2.4.2.1, 2.4.2.4 | ECSTECEH250_RS23230 or ECSTECEH250_RS10375 | -
GUAD: Guanine Deaminase | Guanine + H2O + H+ -> Ammonium + Xanthine | cytosol | 3.5.4.3 | ECSTECEH250_RS08210 | -
XPPTr: Xanthine phosphoribosyltransferase, reversible | Diphosphate + Xanthosine 5-phosphate <-> 5-Phospho-alpha-D-ribose 1-diphosphate + Xanthine | cytosol | 2.4.2.22, 2.4.2.8 | ECSTECEH250_RS22570 or ECSTECEH250_RS21780 | -
r0502: Xanthine:NAD+ Oxidoreductase | H2O + NAD+ + Xanthine -> H+ + NADH + Urate | cytosol | 1.17.1.4 | ECSTECEH250_RS21730 or (ECSTECEH250_RS08280 and ECSTECEH250_RS08285 and ECSTECEH250_RS08290) | -
PUNP3: Purine-Nucleoside Phosphorylase (Guanosine) | Guanosine + phosphate <-> Guanine + alpha-D-Ribose 1-phosphate | cytosol | 2.4.2.1, 2.4.2.15 | ECSTECEH250_RS23230 or ECSTECEH250_RS10375 | -
ADNUC: adenosine hydrolase | Adenosine + H2O -> Adenine + D-ribose | cytosol | 3.2.2.8 | ECSTECEH250_RS11510 or ECSTECEH250_RS23025 | -
ALLTN: allantoinase | Allantoin + H2O -> allantoate + H+ | cytosol | 3.5.2.5 | ECSTECEH250_RS20650 | -
NTD11: 5-Nucleotidase (IMP) | H2O + IMP -> Inosine + phosphate | cytosol | 3.1.3.5, 3.1.3.99 | ECSTECEH250_RS20795 | -
URDGLYCD: ureidoglycolate dehydrogenase | NAD+ + (-)-Ureidoglycolate -> H+ + NADH + Oxalureate | cytosol | 1.1.1.154 | ECSTECEH250_RS20625 | -
URDGLYCR: (S)-urdglyc[c]:nad[c]P+ oxidoreductase | NADP+ + (-)-Ureidoglycolate <-> H+ + NADPH + Oxalureate | cytosol | 1.1.1.154 | ECSTECEH250_RS20625 | -